Path2Models BMID000000141340: Fatty acid biosynthesis
Organism: Corynebacterium glutamicum (strain R)
46 reactions and 12 genes.
The model assigns no subsystems; reactions are grouped by the KEGG pathway of their KEGG reaction, so a group may be only a fragment of its pathway. Arrows are two-way because the pipeline did not curate directions.

1. R07763 (MNXR192_i), EC 1.1.1.100
   H(+) + 3-Oxostearoyl-[acp] + NADPH <=> 3-Hydroxyoctadecanoyl-[acp] + NADP(+)  (intracellular)
   Genes: cgR_0838 or cgR_2297 or cgR_2332 or cgR_0950 or cgR_2406

2. R07764 (MNXR148_i), EC 4.2.1.134
   H2O + (2E)-Octadecenoyl-[acp] <=> 3-Hydroxyoctadecanoyl-[acp]  (intracellular)
   Genes: cgR_0950 or cgR_2406

3. (3R)-3-Hydroxypalmitoyl-[acyl-carrier-protein]:NADP+ oxidoreductase (MNXR190_i), EC 1.1.1.100, 2.3.1.85, 2.3.1.86
   H(+) + 3-oxopalmitoyl-[acyl-carrier protein] + NADPH <=> (3R)-3-Hydroxypalmitoyl-[acyl-carrier protein] + NADP(+)  (intracellular)
   Genes: cgR_0838 or cgR_2297 or cgR_2332 or cgR_0950 or cgR_2406

4. (3R)-3-Hydroxypalmitoyl-[acyl-carrier-protein] hydro-lyase (MNXR146_i), EC 2.3.1.85, 2.3.1.86, 4.2.1.59, 4.2.1.61
   H2O + trans-Hexadec-2-enoyl-[acp] <=> (3R)-3-Hydroxypalmitoyl-[acyl-carrier protein]  (intracellular)
   Genes: cgR_0950 or cgR_2406

5. (3R)-3-Hydroxytetradecanoyl-[acyl-carrier-protein]:NADP+ oxidoreductase (MNXR188_i), EC 1.1.1.100, 2.3.1.85, 2.3.1.86
   H(+) + 3-Oxotetradecanoyl-[acp] + NADPH <=> (3R)-3-Hydroxytetradecanoyl-[acyl-carrier protein] + NADP(+)  (intracellular)
   Genes: cgR_0838 or cgR_2297 or cgR_2332 or cgR_0950 or cgR_2406

6. (3R)-3-Hydroxypalmitoyl-[acyl-carrier-protein] hydro-lyase (MNXR144_i), EC 2.3.1.85, 2.3.1.86, 4.2.1.59, 4.2.1.61
   H2O + trans-Tetradec-2-enoyl-[acp] <=> (3R)-3-Hydroxytetradecanoyl-[acyl-carrier protein]  (intracellular)
   Genes: cgR_0950 or cgR_2406

7. (3R)-3-Hydroxydodecanoyl-[acyl-carrier-protein]:NADP+ oxidoreductase (MNXR186_i), EC 1.1.1.100, 2.3.1.85, 2.3.1.86
   H(+) + 3-Oxododecanoyl-[acp] + NADPH <=> (R)-3-Hydroxydodecanoyl-[acp] + NADP(+)  (intracellular)
   Genes: cgR_0838 or cgR_2297 or cgR_2332 or cgR_0950 or cgR_2406

8. (3R)-3-Hydroxybutanoyl-[acyl-carrier-protein] hydro-lyase (MNXR142_i), EC 2.3.1.85, 2.3.1.86, 4.2.1.58, 4.2.1.59, 4.2.1.60, 4.2.1.61
   H2O + trans-Dodec-2-enoyl-[acp] <=> (R)-3-Hydroxydodecanoyl-[acp]  (intracellular)
   Genes: cgR_0950 or cgR_2406

9. (3R)-3-Hydroxydecanoyl-[acyl-carrier-protein]:NADP+ oxidoreductase (MNXR185_i), EC 1.1.1.100, 2.3.1.85, 2.3.1.86
   H(+) + 3-Oxodecanoyl-[acp] + NADPH <=> (3R)-3-Hydroxydecanoyl-[acyl-carrier protein] + NADP(+)  (intracellular)
   Genes: cgR_0838 or cgR_2297 or cgR_2332 or cgR_0950 or cgR_2406

10. (3R)-3-Hydroxybutanoyl-[acyl-carrier-protein] hydro-lyase (MNXR141_i), EC 2.3.1.85, 2.3.1.86, 4.2.1.58, 4.2.1.59, 4.2.1.60, 4.2.1.61
   H2O + trans-Dec-2-enoyl-[acp] <=> (3R)-3-Hydroxydecanoyl-[acyl-carrier protein]  (intracellular)
   Genes: cgR_0950 or cgR_2406

11. (3R)-3-Hydroxyoctanoyl-[acyl-carrier-protein]:NADP+ oxidoreductase (MNXR196_i), EC 1.1.1.100, 2.3.1.85, 2.3.1.86
   H(+) + 3-Oxooctanoyl-[acp] + NADPH <=> (3R)-3-Hydroxyoctanoyl-[acyl-carrier protein] + NADP(+)  (intracellular)
   Genes: cgR_0838 or cgR_2297 or cgR_2332 or cgR_0950 or cgR_2406

12. (3R)-3-Hydroxybutanoyl-[acyl-carrier-protein] hydro-lyase (MNXR152_i), EC 2.3.1.85, 2.3.1.86, 4.2.1.58, 4.2.1.59, 4.2.1.61
   H2O + trans-Oct-2-enoyl-[acp] <=> (3R)-3-Hydroxyoctanoyl-[acyl-carrier protein]  (intracellular)
   Genes: cgR_0950 or cgR_2406

13. (3R)-3-Hydroxyhexanoyl-[acyl-carrier-protein]:NADP+ oxidoreductase (MNXR195_i), EC 1.1.1.100, 2.3.1.85, 2.3.1.86
   H(+) + 3-Oxohexanoyl-[acp] + NADPH <=> (R)-3-Hydroxyhexanoyl-[acp] + NADP(+)  (intracellular)
   Genes: cgR_0838 or cgR_2297 or cgR_2332 or cgR_0950 or cgR_2406

14. (3R)-3-Hydroxybutanoyl-[acyl-carrier-protein] hydro-lyase (MNXR151_i), EC 2.3.1.85, 2.3.1.86, 4.2.1.58, 4.2.1.59
   H2O + trans-Hex-2-enoyl-[acp] <=> (R)-3-Hydroxyhexanoyl-[acp]  (intracellular)
   Genes: cgR_0950 or cgR_2406

15. (3R)-3-Hydroxybutanoyl-[acyl-carrier protein]:NADP+ oxidoreductase (MNXR15709_i), EC 1.1.1.100, 2.3.1.85, 2.3.1.86
   H(+) + acetoacetyl-[acyl-carrier protein] + NADPH <=> NADP(+) + (3R)-3-Hydroxybutanoyl-[acyl-carrier protein]  (intracellular)
   Genes: cgR_0838 or cgR_2297 or cgR_2332 or cgR_0950 or cgR_2406

16. (3R)-3-Hydroxybutanoyl-[acyl-carrier-protein] hydro-lyase (MNXR7646_i), EC 4.2.1.58, 4.2.1.59
   H2O + But-2-enoyl-[acyl-carrier protein] <=> (3R)-3-Hydroxybutanoyl-[acyl-carrier protein]  (intracellular)
   Genes: cgR_0950 or cgR_2406

17. Hexadecanoyl-[acyl-carrier protein:malonyl-CoA C-acyltransferase(decarboxylating, oxoacyl- and enoyl-reducing and thioester-hydrolysing) (MNXR1836_i), EC 1.3.1.10, 2.3.1.85
   H(+) + trans-Hexadec-2-enoyl-[acp] + NADPH <=> NADP(+) + palmitoyl-[acyl-carrier protein]  (intracellular)
   Genes: cgR_0950 or cgR_2406

18. Hexadecanoyl-[acyl-carrier protein]:malonyl-CoA C-acyltransferase(decarboxylating, oxoacyl- and enoyl-reducing) (MNXR1835_i), EC 1.3.1.9, 2.3.1.86
   H(+) + NADH(2-) + trans-Hexadec-2-enoyl-[acp] <=> NAD(+) + palmitoyl-[acyl-carrier protein]  (intracellular)
   Genes: cgR_0950 or cgR_2406

19. R07762 (MNXR36453_i), EC 2.3.1.179, 2.3.1.199, 2.3.1.41
   CO(2) + 3-Oxostearoyl-[acp] + holo-[acyl-carrier protein] <=> carboxyacetyl-[acyl-carrier protein] + palmitoyl-[acyl-carrier protein]  (intracellular)
   Genes: cgR_0950 or cgR_2406

20. Oleoyl-[acyl-carrier protein] hydrolase (MNXR26748_i), EC 2.3.1.85, 3.1.2.14
   H2O + palmitoyl-[acyl-carrier protein] <=> H(+) + palmitate + holo-[acyl-carrier protein]  (intracellular)
   Genes: cgR_0950 or cgR_2406

21. acetyl-CoA:[acyl-carrier-protein] S-acetyltransferase (MNXR35617_i), EC 2.3.1.179, 2.3.1.180, 2.3.1.38, 2.3.1.41, 2.3.1.85, 2.3.1.86
   CoA + acetyl-[acyl-carrier protein] <=> acetyl-CoA(4-) + holo-[acyl-carrier protein]  (intracellular)
   Genes: cgR_0950 or cgR_2406

22. Acyl-[acyl-carrier-protein]:malonyl-[acyl-carrier-protein] C-acyltransferase (decarboxylating) (MNXR36022_i), EC 2.3.1.179, 2.3.1.180, 2.3.1.41, 2.3.1.85, 2.3.1.86
   acetyl-[acyl-carrier protein] + carboxyacetyl-[acyl-carrier protein] <=> acetoacetyl-[acyl-carrier protein] + CO(2) + holo-[acyl-carrier protein]  (intracellular)
   Genes: cgR_0950 or cgR_2406

23. butyryl-[acyl-carrier protein]:malonyl-[acyl-carrier-protein] C-acyltransferase (decarboxylating) (MNXR36125_i), EC 2.3.1.179, 2.3.1.180, 2.3.1.41, 2.3.1.85, 2.3.1.86
   CO(2) + 3-Oxohexanoyl-[acp] + holo-[acyl-carrier protein] <=> carboxyacetyl-[acyl-carrier protein] + Butyryl-[acp]  (intracellular)
   Genes: cgR_0950 or cgR_2406

24. Butyryl-[acyl-carrier protein]:malonyl-CoA C-acyltransferase(decarboxylating, oxoacyl- and enoyl-reducing) (MNXR1843_i), EC 1.3.1.9, 2.3.1.86
   H(+) + NADH(2-) + But-2-enoyl-[acyl-carrier protein] <=> Butyryl-[acp] + NAD(+)  (intracellular)
   Genes: cgR_0950 or cgR_2406

25. Butyryl-[acyl-carrier protein]:malonyl-CoA C-acyltransferase(decarboxylating, oxoacyl- and enoyl-reducing and thioester-hydrolysing) (MNXR1844_i), EC 1.3.1.10
   H(+) + But-2-enoyl-[acyl-carrier protein] + NADPH <=> Butyryl-[acp] + NADP(+)  (intracellular)
   Genes: cgR_0950 or cgR_2406

26. Tetradecanoyl-[acyl-carrier protein]:malonyl-CoA C-acyltransferase(decarboxylating, oxoacyl- and enoyl-reducing and thioester-hydrolysing) (MNXR1832_i), EC 1.3.1.10, 2.3.1.85
   H(+) + trans-Tetradec-2-enoyl-[acp] + NADPH <=> NADP(+) + myristoyl-[acyl-carrier protein]  (intracellular)
   Genes: cgR_0950 or cgR_2406

27. Tetradecanoyl-[acyl-carrier protein]:malonyl-[acyl-carrier-protein] C-acyltransferase (decarboxylating) (MNXR36129_i), EC 2.3.1.179, 2.3.1.180, 2.3.1.41, 2.3.1.85, 2.3.1.86
   CO(2) + 3-oxopalmitoyl-[acyl-carrier protein] + holo-[acyl-carrier protein] <=> carboxyacetyl-[acyl-carrier protein] + myristoyl-[acyl-carrier protein]  (intracellular)
   Genes: cgR_0950 or cgR_2406

28. hexanoyl-[acyl-carrier protein]:malonyl-[acyl-carrier-protein] C-acyltransferase (decarboxylating) (MNXR36126_i), EC 2.3.1.179, 2.3.1.180, 2.3.1.41, 2.3.1.85, 2.3.1.86
   CO(2) + 3-Oxooctanoyl-[acp] + holo-[acyl-carrier protein] <=> carboxyacetyl-[acyl-carrier protein] + Hexanoyl-[acp]  (intracellular)
   Genes: cgR_0950 or cgR_2406

29. Hexanoyl-[acyl-carrier protein]:malonyl-CoA C-acyltransferase(decarboxylating, oxoacyl- and enoyl-reducing) (MNXR1845_i), EC 1.3.1.9, 2.3.1.86
   H(+) + NADH(2-) + trans-Hex-2-enoyl-[acp] <=> Hexanoyl-[acp] + NAD(+)  (intracellular)
   Genes: cgR_0950 or cgR_2406

30. Hexanoyl-[acyl-carrier protein]:oxoacyl- and enoyl-reducing and thioester-hydrolysing) (MNXR1846_i), EC 1.3.1.10, 2.3.1.85
   H(+) + trans-Hex-2-enoyl-[acp] + NADPH <=> Hexanoyl-[acp] + NADP(+)  (intracellular)
   Genes: cgR_0950 or cgR_2406

31. Dodecanoyl-[acyl-carrier protein]: malonyl-CoA C-acyltransferase(decarboxylating, oxoacyl- and enoyl-reducing and thioester-hydrolysing) (MNXR55309_i), EC 1.3.1.10, 2.3.1.85
   H(+) + trans-Dodec-2-enoyl-[acp] + NADPH <=> NADP(+) + a dodecanoyl-[acp]  (intracellular)
   Genes: cgR_0950 or cgR_2406

32. dodecanoyl-[acyl-carrier-protein]:malonyl-[acyl-carrier-protein] C-acyltransferase (decarboxylating) (MNXR54913_i), EC 2.3.1.179, 2.3.1.180, 2.3.1.41, 2.3.1.85, 2.3.1.86
   CO(2) + 3-Oxotetradecanoyl-[acp] + holo-[acyl-carrier protein] <=> carboxyacetyl-[acyl-carrier protein] + a dodecanoyl-[acp]  (intracellular)
   Genes: cgR_0950 or cgR_2406

33. Dodecanoyl-[acyl-carrier protein]:malonyl-CoA C-acyltransferase(decarboxylating, oxoacyl- and enoyl-reducing) (MNXR55308_i), EC 1.3.1.9, 2.3.1.86
   H(+) + NADH(2-) + trans-Dodec-2-enoyl-[acp] <=> a dodecanoyl-[acp] + NAD(+)  (intracellular)
   Genes: cgR_0950 or cgR_2406

34. Dodecanoyl-[acyl-carrier-protein] hydrolase (MNXR36855_i), EC 3.1.2.14, 3.1.2.21
   H2O + a dodecanoyl-[acp] <=> H(+) + laurate + holo-[acyl-carrier protein]  (intracellular)

35. Octanoyl-[acyl-carrier protein]:malonyl-[acyl-carrier-protein] C-acyltransferase (decarboxylating) (MNXR36127_i), EC 2.3.1.179, 2.3.1.180, 2.3.1.41, 2.3.1.85, 2.3.1.86
   CO(2) + 3-Oxodecanoyl-[acp] + holo-[acyl-carrier protein] <=> carboxyacetyl-[acyl-carrier protein] + octanoyl-[acyl-carrier protein]  (intracellular)
   Genes: cgR_0950 or cgR_2406

36. Decanoyl-[acyl-carrier protein]:malonyl-[acyl-carrier-protein] C-acyltransferase (decarboxylating) (MNXR36128_i), EC 2.3.1.179, 2.3.1.180, 2.3.1.41, 2.3.1.85, 2.3.1.86
   CO(2) + 3-Oxododecanoyl-[acp] + holo-[acyl-carrier protein] <=> decanoyl-[acyl-carrier protein] + carboxyacetyl-[acyl-carrier protein]  (intracellular)
   Genes: cgR_0950 or cgR_2406

37. Decanoyl-[acyl-carrier protein]:malonyl-CoA C-acyltransferase(decarboxylating, oxoacyl- and enoyl-reducing) (MNXR1825_i), EC 1.3.1.9, 2.3.1.86
   H(+) + NADH(2-) + trans-Dec-2-enoyl-[acp] <=> decanoyl-[acyl-carrier protein] + NAD(+)  (intracellular)
   Genes: cgR_0950 or cgR_2406

38. Decanoyl-[acyl-carrier protein]:malonyl-CoA C-acyltransferase(decarboxylating, oxoacyl- and enoyl-reducing and thioester-hydrolysing) (MNXR1826_i), EC 1.3.1.10, 2.3.1.85
   H(+) + trans-Dec-2-enoyl-[acp] + NADPH <=> decanoyl-[acyl-carrier protein] + NADP(+)  (intracellular)
   Genes: cgR_0950 or cgR_2406

39. Octanoyl-[acyl-carrier protein]:malonyl-CoA C-acyltransferase(decarboxylating, oxoacyl- and enoyl-reducing and thioester-hydrolysing) (MNXR1848_i), EC 1.3.1.10, 2.3.1.85
   H(+) + trans-Oct-2-enoyl-[acp] + NADPH <=> NADP(+) + octanoyl-[acyl-carrier protein]  (intracellular)
   Genes: cgR_0950 or cgR_2406

40. Octanoyl-[acyl-carrier protein]:malonyl-CoA C-acyltransferase(decarboxylating, oxoacyl- and enoyl-reducing) (MNXR1847_i), EC 1.3.1.9, 2.3.1.86
   H(+) + NADH(2-) + trans-Oct-2-enoyl-[acp] <=> NAD(+) + octanoyl-[acyl-carrier protein]  (intracellular)
   Genes: cgR_0950 or cgR_2406

41. Tetradecanoyl-[acyl-carrier protein]:malonyl-CoA C-acyltransferase(decarboxylating, oxoacyl- and enoyl-reducing) (MNXR1831_i), EC 1.3.1.9, 2.3.1.86
   H(+) + NADH(2-) + trans-Tetradec-2-enoyl-[acp] <=> myristoyl-[acyl-carrier protein] + NAD(+)  (intracellular)
   Genes: cgR_0950 or cgR_2406

42. R07765 (MNXR1839_i), EC 1.3.1.93
   H(+) + NADH(2-) + (2E)-Octadecenoyl-[acp] <=> Octadecanoyl-[acyl-carrier protein] + NAD(+)  (intracellular)
   Genes: cgR_0950 or cgR_2406

43. R08163 (MNXR36491_i), EC 3.1.2.14
   stearate + holo-[acyl-carrier protein] <=> Octadecanoyl-[acyl-carrier protein] + H2O  (intracellular)
   Genes: cgR_0950 or cgR_2406

44. Malonyl-CoA:[acyl-carrier-protein] S-malonyltransferase (MNXR35619_i), EC 2.3.1.0, 2.3.1.39, 2.3.1.85, 2.3.1.86
   CoA + carboxyacetyl-[acyl-carrier protein] <=> malonyl-CoA(5-) + holo-[acyl-carrier protein]  (intracellular)
   Genes: cgR_0352

45. Acetyl-CoA:carbon-dioxide ligase (ADP-forming) (MNXR358_i), EC 6.4.1.2
   H(+) + malonyl-CoA(5-) + ADP + phosphate <=> acetyl-CoA(4-) + ATP + bicarbonate  (intracellular)
   Genes: cgR_0945 or cgR_0820

46. Palmitate:CoA ligase (AMP-forming) (MNXR2003_i), EC 6.2.1.12, 6.2.1.3
   diphosphate(3-) + AMP + palmitoyl-CoA <=> palmitate + CoA + ATP  (intracellular)
   Genes: cgR_0472 or cgR_2168 or MetaCyc_GJBE_1326_MONOMER or MetaCyc_GJBE_2892_MONOMER

Genes: cgR_0838, cgR_2297, cgR_2332, cgR_0950, cgR_2406, cgR_0352, cgR_0472, cgR_2168, MetaCyc_GJBE_1326_MONOMER, MetaCyc_GJBE_2892_MONOMER, cgR_0945, cgR_0820